One subsystem of 1122921.3 (emmamglass/ProbioticsAndWomensHealth), a genome-scale metabolic model of Paenibacillus massiliensis 2301065 = DSM 16942: 6 reactions and 9 genes.
The model file names no subsystems; reactions are grouped by the subsystem or pathway that their identifiers have in BiGG, VMH, KEGG or MetaCyc, so a group may be only a fragment of its pathway.
Gene identifiers with a prefix, such as ppq:PPSQR21_000790, appear to be sequence matches in KEGG and can belong to other species.

1. 3-aminopropanal:NAD+ oxidoreductase, EC 1.2.1.-, 1.2.1.19, 1.2.1.3
   3-Aminopropanal + H2O + NAD <=> beta-Alanine + NADH + 2 H+  (cytosol)
   Genes: ppq:PPSQR21_000790 or pxl:BS614_20450

2. Pantoate:Beta-Alanine Ligase (Amp-Forming), EC 6.3.2.1
   ATP + beta-Alanine + Pantoate => PPi + AMP + 2 H+ + PAN  (cytosol)
   Genes: paih:ASL14_23500

3. 3-Hydroxypropionyl-CoA hydro-lyase, EC 4.2.1.116, 4.2.1.17
   3-Hydroxypropanoyl-CoA <=> Acrylyl-CoA + H2O  (cytosol)
   Genes: dex:HWD60_13890 or gom:D7316_01726 or mphl:MPHLCCUG_00894

4. L-Aspartate 1-Carboxy-Lyase (Beta-Alanine-Forming), EC 4.1.1.11, 4.1.1.15
   L-Aspartate + H+ => beta-Alanine + CO2  (cytosol)
   Genes: ppy:PPE_02711 or paee:R70331_07205

5. 3-Oxopropanoate:NAD+ oxidoreductase (decarboxylating,, EC 1.2.1.18, 1.2.1.27
   NAD + CoA + 3-Oxopropanoate <=> NADH + CO2 + Acetyl-CoA  (cytosol)
   Genes: paea:R70723_01150

6. 3-Oxopropanoate:NADP+ oxidoreductase (decarboxylating,, EC 1.2.1.18
   NADP + CoA + 3-Oxopropanoate <=> NADPH + CO2 + Acetyl-CoA  (cytosol)
   Genes: paea:R70723_01150

Subsystem: beta-Alanine metabolism